MetaCyc:assimilatory sulfate reduction II in Arabidopsis thaliana
Subsystem of Model Exported from COBRA Toolbox (emilpaulitz/PCM), a genome-scale metabolic model of Arabidopsis thaliana. It holds 3 reactions and 5 genes.

1. APS reductase (APSR_h), EC 1.8.4.9
   2 Glutathione + Adenosine 5-phosphosulfate -> Adenosine 5-monophosphate + 2 H+, proton + Sulfite + Glutathione disulfide  (chloroplast)
   Genes: EPI10_011988
   Rhea 14141, 14142; KEGG R05717; MetaNetX MNXR188165

2. ATP sulfurylase (ATPSL_h), EC 2.7.7.4
   Adenosine 5-triphosphate + Sulfate + H+, proton -> Diphosphate, Pyrophosphate + Adenosine 5-phosphosulfate  (chloroplast)
   Genes: EPI10_017665 or lcl_SMMG02000012.1_prot_KAA3454558.1_256
   Rhea 18133, 18134; KEGG R00529; MetaNetX MNXR188820

3. SO3 reductase (SO3R_h), EC 1.8.7.1
   7 H+, proton + Sulfite + 6 Reduced ferredoxin -> 3 H2O, water + 6 Oxidized ferredoxin + Hydrosulfide  (chloroplast)
   Genes: EPI10_013460 or lcl_SMMG02000010.1_prot_KAA3458910.1_631
   KEGG R00859; MetaNetX MNXR104653